AGORA2 Shigella flexneri SFJ17B: Starch and sucrose metabolism
Organism: Shigella flexneri SFJ17B
19 reactions and 13 genes.

reaction | equation | compartment | EC | gene rule | PMID
AMALT1: Amylomaltase (maltotriose) | Maltose + maltotriose => D-glucose + Maltotetraose | cytosol | 2.4.1.25 | SFJ1713_RS22680 | -
MLTP4: Maltose phosphorylase | Maltose + hydrogenphosphate <=> beta D-Glucose 1-phosphate + D-glucose | cytosol | 2.4.1.8 | SFJ1713_RS07440 and SFJ1713_RS07440 | -
TREGLUDR2: alpha,alpha-Trehalose:orthophosphate beta-D-glucosyltransferase | hydrogenphosphate + Trehalose <=> beta D-Glucose 1-phosphate + D-glucose | cytosol | 2.4.1.64 | SFJ1713_RS07440 and SFJ1713_RS07440 | -
AMALT2: Amylomaltase (maltotetraose) | Maltose + Maltotetraose => D-glucose + maltopentaose | cytosol | 2.4.1.25 | SFJ1713_RS22680 | -
AMALT3: Amylomaltase (maltopentaose) | Maltose + maltopentaose => D-glucose + Maltohexaose | cytosol | 2.4.1.25 | SFJ1713_RS22680 | -
AMALT4: Amylomaltase (maltohexaose) | Maltose + Maltohexaose => D-glucose + maltoheptaose | cytosol | 2.4.1.25 | SFJ1713_RS22680 | -
MLTP3: Maltodextrin phosphorylase (maltoheptaose) | maltoheptaose + hydrogenphosphate <=> D-Glucose 1-phosphate + Maltohexaose | cytosol | 2.4.1.1 | SFJ1713_RS22675 | -
MLTP1: Maltodextrin phosphorylase (maltopentaose) | maltopentaose + hydrogenphosphate <=> D-Glucose 1-phosphate + Maltotetraose | cytosol | 2.4.1.1 | SFJ1713_RS22675 | -
MLTP2: Maltodextrin phosphorylase (maltohexaose) | Maltohexaose + hydrogenphosphate <=> D-Glucose 1-phosphate + maltopentaose | cytosol | 2.4.1.1 | SFJ1713_RS22675 | -
BGLAr: 1,4-beta-D-Glucan glucohydrolase, reversible | cellobiose + Water <=> 2 beta D-glucose | cytosol | 3.2.1.21 | SFJ1713_RS12605 | -
GLCS1: glycogen synthase (ADPGlc) | ADP alpha-D-glucoside(2-) => ADP + Glycogen + proton | cytosol | 2.4.1.21 | SFJ1713_RS22610 | -
GLCP: glycogen phosphorylase | Glycogen + hydrogenphosphate => D-Glucose 1-phosphate | cytosol | - | SFJ1713_RS22675 | -
MALT: Alpha-Glucosidase | Water + Maltose => 2 D-glucose | cytosol | 3.2.1.20 | SFJ1713_RS01895 | -
MALTATr: maltose O-acetyltransferase | Acetyl-CoA + Maltose <=> Acetyl-maltose + Coenzyme A | cytosol | 2.3.1.79 | SFJ1713_RS02220 | -
UDPGP: UDPglucose Pyrophosphohydrolase | Water + UDPglucose => D-Glucose 1-phosphate + 2 proton + UMP | cytosol | 3.6.1.45, 3.6.1.8, 3.6.1.9 | SFJ1713_RS02345 | -
TRE6PH: trehalose-6-phosphate hydrolase | Water + alpha,alpha-Trehalose 6-phosphate => D-Glucose 6-phosphate + D-glucose | cytosol | 3.2.1.93 | SFJ1713_RS24665 | -
TRE6PS: alpha,alpha-trehalose-phosphate synthase (UDP-forming) | D-Glucose 6-phosphate + UDPglucose => proton + alpha,alpha-Trehalose 6-phosphate + UDP | cytosol | 2.4.1.15 | SFJ1713_RS11075 | -
TRE6PP: trehalose-phosphatase | Water + alpha,alpha-Trehalose 6-phosphate => hydrogenphosphate + Trehalose | cytosol | 3.1.3.12 | SFJ1713_RS11080 | -
TREH: Alpha, Alpha-Trehalase | Water + Trehalose => 2 D-glucose | cytosol | 3.2.1.28 | SFJ1713_RS06740 or SFJ1713_RS21835 | -

Genes: SFJ1713_RS22680, SFJ1713_RS12605, SFJ1713_RS22675, SFJ1713_RS22610, SFJ1713_RS01895, SFJ1713_RS02220, SFJ1713_RS07440, SFJ1713_RS24665, SFJ1713_RS11080, SFJ1713_RS11075, SFJ1713_RS06740, SFJ1713_RS21835, SFJ1713_RS02345